De Novo Triacylglycerol Biosynthesis TG(20:2(11Z,14Z)/20:3(8Z,11Z,14Z)/20:5(5Z,8Z,11Z,14Z,17Z)) (SMP0076503, PW077519)

Organism: Bos taurus
Category: Metabolite Pathway / Metabolic
Propagated by homology from SMP0034706

Reactions:
1. NADH + Dihydroxyacetone phosphate + Hydrogen Ion => NAD + Glycerol 3-phosphate; enzyme: Glycerol-3-phosphate dehydrogenase [NAD(+)], cytoplasmic (GPD1)
2. Eicosadienoyl-CoA + Glycerol 3-phosphate => Coenzyme A + LPA(20:2(11Z,14Z)/0:0); enzyme: Dihydroxyacetone phosphate acyltransferase (GNPAT)
3. Transport: LPA(20:2(11Z,14Z)/0:0) [Mitochondrial Outer Membrane] => LPA(20:2(11Z,14Z)/0:0) [Endoplasmic Reticulum Membrane]
4. Dihomo-gamma-Linolenoyl-CoA + LPA(20:2(11Z,14Z)/0:0) => Coenzyme A + PA(20:2(11Z,14Z)/20:3(8Z,11Z,14Z)); enzyme: 1-acyl-sn-glycerol-3-phosphate acyltransferase alpha (AGPAT1)
5. Water + PA(20:2(11Z,14Z)/20:3(8Z,11Z,14Z)) => DG(20:2(11Z,14Z)/20:3(8Z,11Z,14Z)/0:0) + Phosphate; enzyme: Lipin 1 (LPIN1)
6. Eicosapentaenoyl-CoA + DG(20:2(11Z,14Z)/20:3(8Z,11Z,14Z)/0:0) => Coenzyme A + TG(20:2(11Z,14Z)/20:3(8Z,11Z,14Z)/20:5(5Z,8Z,11Z,14Z,17Z)); enzyme: Diacylglycerol O-acyltransferase 1 (DGAT1)

Linked pathways:
Glycolysis via Dihydroxyacetone phosphate

Proteins:
Glycerol-3-phosphate dehydrogenase [NAD(+)], cytoplasmic (GPD1, Q5EA88); Dihydroxyacetone phosphate acyltransferase (GNPAT, A4IF87); Lipin 1 (LPIN1, E1BPE8); Diacylglycerol O-acyltransferase 1 (DGAT1, Q8MK44); 1-acyl-sn-glycerol-3-phosphate acyltransferase alpha (AGPAT1, Q95JH2)

Metabolites:
Coenzyme A; DG(20:2(11Z,14Z)/20:3(8Z,11Z,14Z)/0:0); Dihomo-gamma-Linolenoyl-CoA; Dihydroxyacetone phosphate; Eicosadienoyl-CoA; Eicosapentaenoyl-CoA; Glycerol 3-phosphate; Hydrogen Ion; LPA(20:2(11Z,14Z)/0:0); NAD; NADH; PA(20:2(11Z,14Z)/20:3(8Z,11Z,14Z)); Phosphate; TG(20:2(11Z,14Z)/20:3(8Z,11Z,14Z)/20:5(5Z,8Z,11Z,14Z,17Z)); Water

Description:
A triglyceride (TG, triacylglycerol, TAG, or triacylglyceride) is an ester derived from glycerol and three fatty acids. Triglycerides are the main constituents of body fat in humans and other animals, as well as vegetable fat. They are also present in the blood to enable the bidirectional transference of adipose fat and blood glucose from the liver, and are a major component of human skin oils (Wikipedia). De novo biosynthesis of triglycerides is also known as the phosphatidic acid pathway, and it is mainly associated with the liver and adipose tissue. All membrane-localized enzymes are coloured dark green in the image. First, dihydroxyacetone phosphate (or glycerone phosphate) from glycolysis is used by the cytosolic enzyme glycerol-3-phosphate dehydrogenase [NAD(+)] to synthesize sn-glycerol 3-phosphate. Second, the mitochondrial outer membrane enzyme glycerol-3-phosphate acyltransferase esterifies an acyl-group to the sn-1 position of sn-glycerol 3-phosphate to form 1-acyl-sn-glycerol 3-phosphate (lysophosphatidic acid or LPA). The next three steps are localized to the endoplasmic reticulum membrane. The enzyme 1-acyl-sn-glycerol-3-phosphate acyltransferase converts LPA into phosphatidic acid (1,2-diacyl-sn-glycerol 3-phosphate) by esterifying an acyl-group to the sn-2 position of the glycerol backbone. Next, magnesium-dependent phosphatidate phosphatase catalyzes the conversion of phosphatidic acid into diacylglycerol. Last, the enzyme diacylglycerol O-acyltransferase synthesizes triacylglycerol from diacylglycerol and a fatty acyl-CoA.

References:
PMID 8944226, PMID 16305752, PMID 11860120, PMID 19393038, PMID 11827942, PMID 12077321